One subsystem of Path2Models BMID000000142185, a genome-scale metabolic model of Candidatus Endolissoclinum patella L2: 5 reactions and 8 genes.
The model assigns no subsystems; reactions are grouped by the KEGG pathway of their KEGG reaction, so a group may be only a fragment of its pathway. Arrows are two-way because the pipeline did not curate directions.

reaction | equation | compartment | EC | gene rule | PMID
L-Alanine:3-oxopropanoate aminotransferase | L-alanine zwitterion + (S)-methylmalonate semialdehyde ⇌ (S)-3-aminoisobutyric acid zwitterion + pyruvate | intracellular | 2.6.1.18 | A1OE_295 | -
R07603 | 2 H(+) + (S)-3-methyl-2-oxovalerate + Thiamine diphosphate ⇌ CO(2) + 2-Methyl-1-hydroxybutyl-TPP | intracellular | 1.2.4.4 | A1OE_1469 or A1OE_722 | -
R07604 | H(+) + [Dihydrolipoyllysine-residue (2-methylpropanoyl)transferase] S-(2-methylbutanoyl)dihydrolipoyllysine + Thiamine diphosphate ⇌ 2-Methyl-1-hydroxybutyl-TPP + Enzyme N6-(lipoyl)lysine | intracellular | 1.2.4.4 | A1OE_1469 or A1OE_722 | -
enzyme N6-(dihydrolipoyl)lysine:NAD+ oxidoreductase | H(+) + NADH(2-) + Enzyme N6-(lipoyl)lysine ⇌ dihydrolipoylprotein + NAD(+) | intracellular | 1.8.1.4 | A1OE_1469 or A1OE_722 or A1OE_1467 or A1OE_1468 or A1OE_719 or A1OE_720 or A1OE_721 | -
(S)-2-methylbutanoyl-CoA:enzyme N6-(dihydrolipoyl)lysine S-(2-methylbutanoyl)transferase | dihydrolipoylprotein + 2-methylbutanoyl-CoA ⇌ CoA + [Dihydrolipoyllysine-residue (2-methylpropanoyl)transferase] S-(2-methylbutanoyl)dihydrolipoyllysine | intracellular | 2.3.1.168 | A1OE_1469 or A1OE_722 | -

Genes: A1OE_1469, A1OE_722, A1OE_1467, A1OE_1468, A1OE_719, A1OE_720, A1OE_721, A1OE_295

Subsystem: Valine, leucine and isoleucine degradation